One subsystem of 871665.38 (emmamglass/ProbioticsAndWomensHealth), a genome-scale metabolic model of Blautia faecis: 6 reactions and 10 genes.
The model file names no subsystems; reactions are grouped by the subsystem or pathway that their identifiers have in BiGG, VMH, KEGG or MetaCyc, so a group may be only a fragment of its pathway.
The model names genes by KEGG entries, such as sbr:SY1_10090. These are probably homologs, not this organism's own genes.

1. Hexokinase, EC 2.7.1.1, 2.7.1.2
   ATP + D-Glucose <-> D-glucose-6-phosphate + ADP + H+  (cytosol)
   Genes: sbr:SY1_10090 or rum:CK1_20330 or myl:C3E77_01360

2. Dttp:Alpha-D-Glucose-1-Phosphate Thymidylyltransferase, EC 2.7.7.24
   Glucose-1-phosphate + TTP <-> PPi + dTDPglucose  (cytosol)
   Genes: rum:CK1_17740

3. Dtdp-Glucose 4,6-Dehydratase, EC 4.2.1.46
   dTDPglucose -> dTDP-4-oxo-6-deoxy-D-glucose + H2O  (cytosol)
   Genes: blau:DQQ01_01320

4. dTDP-4-dehydro-6-deoxy-D-glucose 3,5-epimerase, EC 5.1.3.13
   dTDP-4-oxo-6-deoxy-D-glucose <-> dTDP-4-oxo-L-rhamnose  (cytosol)
   Genes: blab:EYS05_02940

5. Dtdp-4-Dehydrorhamnose Reductase, EC 1.1.1.133
   dTDP-4-oxo-L-rhamnose + NADPH + H+ <-> dTDP-rhamnose + NADP  (cytosol)
   Genes: era:ERE_08950 or csci:HDCHBGLK_03066

6. Myo-Inositol-1(Or 4)-Monophosphatase, EC 3.1.3.25
   Inositol 3-phosphate + H2O -> Phosphate + L-Inositol  (cytosol)
   Genes: clb:Clo1100_0741 or rix:RO1_26250

Genes: era:ERE_08950, csci:HDCHBGLK_03066, sbr:SY1_10090, rum:CK1_20330, myl:C3E77_01360, rum:CK1_17740, blau:DQQ01_01320, clb:Clo1100_0741, rix:RO1_26250, blab:EYS05_02940

Subsystem: Streptomycin biosynthesis